beta-Alanine metabolism in Zymomonas mobilis subsp. mobilis (strain ATCC 31821 / ZM4 / CP4)
Subsystem of Path2Models BMID000000141262, a genome-scale metabolic model of Zymomonas mobilis subsp. mobilis (strain ATCC 31821 / ZM4 / CP4). It holds 1 reaction and 1 gene.
The model assigns no subsystems; reactions are grouped by the KEGG pathway of their KEGG reaction, so a group may be only a fragment of its pathway. Arrows are two-way because the pipeline did not curate directions.

1. (R)-Pantoate:beta-alanine ligase (AMP-forming) (MNXR4088_i), EC 6.3.2.1
   H(+) + diphosphate(3-) + AMP + (R)-pantothenate <=> beta-alanine zwitterion + ATP + (R)-pantoate  (intracellular)
   Genes: ZMO1971